KBase model GCF_000021945.1: Pentose phosphate pathway
Organism: Chloroflexus aggregans DSM 9485
13 reactions and 18 genes.
The model file names no subsystems; reactions are grouped by the subsystem or pathway that their identifiers have in BiGG, VMH, KEGG or MetaCyc, so a group may be only a fragment of its pathway.

1. beta-D-Glucose:NAD+ 1-oxoreductase, EC 1.1.1.118, 1.1.1.47
   NAD + beta-D-Glucose ⇌ NADH + H+ + Gluconolactone  (cytosol)
   Genes: CAGG_RS17385 and CAGG_RS07870

2. beta-D-Glucose:NADP+ 1-oxoreductase, EC 1.1.1.119, 1.1.1.47
   NADP + beta-D-Glucose ⇌ NADPH + H+ + Gluconolactone  (cytosol)
   Genes: CAGG_RS17385 and CAGG_RS07870

3. ATP:D-ribose 5-phosphotransferase, EC 2.7.1.15
   ATP + D-Ribose ⇌ ADP + H+ + ribose-5-phosphate  (cytosol)
   Genes: CAGG_RS05945 and CAGG_RS10015 and CAGG_RS14045 and CAGG_RS05335 and CAGG_RS10625 and CAGG_RS14510

4. D-ribose-5-phosphate aldose-ketose-isomerase, EC 5.3.1.6
   ribose-5-phosphate ⇌ D-Ribulose5-phosphate  (cytosol)
   Genes: CAGG_RS01500

5. D-Ribulose-5-phosphate 3-epimerase, EC 5.1.3.1
   D-Ribulose5-phosphate ⇌ D-Xylulose5-phosphate  (cytosol)
   Genes: CAGG_RS01495

6. Sedoheptulose-7-phosphate:D-glyceraldehyde-3-phosphate glycolaldehyde transferase, EC 2.2.1.1
   Glyceraldehyde3-phosphate + Sedoheptulose7-phosphate ⇌ ribose-5-phosphate + D-Xylulose5-phosphate  (cytosol)
   Genes: CAGG_RS09335

7. ATP:D-ribose-5-phosphate diphosphotransferase, EC 2.7.6.1
   ATP + ribose-5-phosphate ⇌ AMP + H+ + PRPP  (cytosol)
   Genes: CAGG_RS03850 and CAGG_RS07265

8. 2-deoxy-D-ribose-5-phosphate acetaldehyde-lyase (D-glyceraldehyde-3-phosphate-forming), EC 4.1.2.4
   deoxyribose-5-phosphate ⇌ Acetaldehyde + Glyceraldehyde3-phosphate  (cytosol)
   Genes: CAGG_RS14050

9. sedoheptulose-7-phosphate:D-glyceraldehyde-3-phosphate glyceronetransferase, EC 2.2.1.2
   Glyceraldehyde3-phosphate + Sedoheptulose7-phosphate ⇌ D-fructose-6-phosphate + D-Erythrose4-phosphate  (cytosol)
   Genes: CAGG_RS03130

10. Deoxyribokinase, EC 2.7.1.15
   ADP + H+ + deoxyribose-5-phosphate ⇌ ATP + Thyminose  (cytosol)
   Genes: CAGG_RS05945 and CAGG_RS10015 and CAGG_RS14045 and CAGG_RS05335 and CAGG_RS10625 and CAGG_RS14510

11. beta-D-Glucose-6-phosphate:NADP+ 1-oxoreductase, EC 1.1.1.49
   NADP + beta-D-Glucose 6-phosphate ⇌ NADPH + H+ + 6-phospho-D-glucono-1-5-lactone  (cytosol)
   Genes: CAGG_RS15850

12. 6-Phospho-D-glucono-1,5-lactone lactonohydrolase, EC 3.1.1.31
   H2O + 6-phospho-D-glucono-1-5-lactone → H+ + 6-Phospho-D-gluconate  (cytosol)
   Genes: CAGG_RS17300

13. 6-Phospho-D-gluconate:NADP+ 2-oxidoreductase (decarboxylating), EC 1.1.1.351, 1.1.1.44
   NADP + 6-Phospho-D-gluconate → NADPH + CO2 + D-Ribulose5-phosphate  (cytosol)
   Genes: CAGG_RS15845

Genes: CAGG_RS17385, CAGG_RS07870, CAGG_RS01500, CAGG_RS05945, CAGG_RS10015, CAGG_RS14045, CAGG_RS05335, CAGG_RS10625, CAGG_RS14510, CAGG_RS01495, CAGG_RS17300, CAGG_RS03130, CAGG_RS14050, CAGG_RS03850, CAGG_RS07265, CAGG_RS15845, CAGG_RS09335, CAGG_RS15850